"Transport" in an organism or community that the file does not name
Subsystem of iPfu, Genome-scale metabolic model of Pyrococcus furiosus Strain DSM 3638 (zhanglab/GEM-iPfu), a genome-scale metabolic model of an organism or community that the file does not name. It holds 77 reactions and 132 genes.

1. Autoinducer-2 export
   AI-2 [extracellular space] <-> AI-2 [cytosol]
   Genes: PF1585 and PF1106

2. Ferrous iron Transport
   H2O [cytosol] + GTP [cytosol] + Ferrous ion (2+) [extracellular space] -> Phosphate [cytosol] + GDP [cytosol] + Ferrous ion (2+) [cytosol]
   Genes: PF1763 and PF0998 and PF0114 and PF0857 and PF1177 and PF1495

3. Maltose ABC transport system
   H2O [cytosol] + ATP [cytosol] + Maltose [extracellular space] -> ADP [cytosol] + Phosphate [cytosol] + Maltose [cytosol]
   Genes: PF1741 and PF1740 and PF1739
   Evidence: PMID 11115105

4. Phosphate ABC transporter
   H2O [cytosol] + ATP [cytosol] + Phosphate [extracellular space] -> ADP [cytosol] + 2 Phosphate [cytosol]
   Genes: PF1003 and PF1006 and PF1007 and PF1008

5. ATP phosphohydrolase (tungstate-importing via ABC system)
   H2O [cytosol] + ATP [cytosol] + Tungstenate [extracellular space] -> ADP [cytosol] + Phosphate [cytosol] + Tungstenate [cytosol]
   Genes: PF1522 and PF1467 and PF0082 and PF0081 and PF0080

6. Chloride transport
   Chloride [extracellular space] <-> Chloride [cytosol]
   Note: "Gene association for former Chloride transporter clc was incorrect, this reaction was added to allow chloride import for trace metabolites"

7. Cystein transporter
   L-Cysteine (Cys-L) [cytosol] <-> L-Cysteine (Cys-L) [extracellular space]

8. Magnesium transport
   Magnesium [extracellular space] <-> Magnesium [cytosol]
   Note: "PF1157 is the MgtE type, and PF2036 is the CorA type, but the reaction formulation should be the same"

9. Pyruvate transporter
   Pyruvate (Pyr) [cytosol] <-> Pyruvate (Pyr) [extracellular space]

10. sulfur transporter (unknown)
   Sulfur [cytosol] <-> Sulfur [extracellular space]
   Evidence: PMID 26234734

11. Trehalose ABC transport system
   H2O [cytosol] + ATP [cytosol] + alpha,alpha-Trehalose [extracellular space] -> ADP [cytosol] + Phosphate [cytosol] + alpha,alpha-Trehalose [cytosol]
   Genes: PF1741 and PF1740 and PF1739
   Evidence: PMID 11115105

12. Ampicillin and other drug transport via ABC system
   H2O [cytosol] + ATP [cytosol] + Ampicillin [extracellular space] -> ADP [cytosol] + Phosphate [cytosol] + Ampicillin [cytosol]
   Genes: PF1655 and PF1654

13. Arthrofactin transport via ABC system
   H2O [cytosol] + ATP [cytosol] + Arthrofactin [extracellular space] -> ADP [cytosol] + Phosphate [cytosol] + Arthrofactin [cytosol]
   Genes: PF1238

14. Aspartate dipeptide transport system
   H2O [cytosol] + ATP [cytosol] + aspartate dipeptide [extracellular space] -> ADP [cytosol] + Phosphate [cytosol] + aspartate dipeptide [cytosol]
   Genes: PF0194 and PF0193 and PF0192 and PF0191

15. Beta-glucoside transport via ABC system
   H2O [cytosol] + ATP [cytosol] + Liquiritin [extracellular space] -> ADP [cytosol] + Phosphate [cytosol] + Liquiritin [cytosol]
   Genes: PF1211 and PF1210

16. Glycine betaine transport system
   H2O [cytosol] + ATP [cytosol] + Glycine betaine [extracellular space] -> ADP [cytosol] + Phosphate [cytosol] + Glycine betaine [cytosol]
   Genes: (PF1412 and PF1411) or (PF0194 and PF0193 and PF0192 and PF0191)

17. Calcium transport via MscS
   Calcium [cytosol] <-> Calcium [extracellular space]
   Genes: PF0816 and PF0412

18. Cellobiose transport via ABC system (CbtABCDF)
   H2O [cytosol] + ATP [cytosol] + Cellobiose [extracellular space] -> ADP [cytosol] + Phosphate [cytosol] + Cellobiose [cytosol]
   Genes: PF1213 and PF1212 and PF1211 and PF1210 and PF1209
   Evidence: PMID 11489849

19. Cellopentaose transport via ABC system (CbtABCDF)
   H2O [cytosol] + ATP [cytosol] + Cellopentaose [extracellular space] -> ADP [cytosol] + Phosphate [cytosol] + Cellopentaose [cytosol]
   Genes: PF1213 and PF1212 and PF1211 and PF1210 and PF1209
   Evidence: PMID 11489849

20. Cellotetraose transport via ABC system (CbtABCDF)
   H2O [cytosol] + ATP [cytosol] + Cellotetraose [extracellular space] -> ADP [cytosol] + Phosphate [cytosol] + Cellotetraose [cytosol]
   Genes: PF1213 and PF1212 and PF1211 and PF1210 and PF1209
   Evidence: PMID 11489849

21. Cellotriose transport via ABC system (CbtABCDF)
   H2O [cytosol] + ATP [cytosol] + Cellotriose [extracellular space] -> ADP [cytosol] + Phosphate [cytosol] + Cellotriose [cytosol]
   Genes: PF1213 and PF1212 and PF1211 and PF1210 and PF1209
   Evidence: PMID 11489849

22. Chitin transporter via ABC subsystem
   H2O [cytosol] + ATP [cytosol] + Chitin(n=4) [extracellular space] <-> ADP [cytosol] + Phosphate [cytosol] + Chitin(n=4) [cytosol]
   Genes: (PF1213 or PF0361) and (PF1212 or PF0360) and PF0359 and PF0358 and PF0357
   Evidence: PMID 15136574

23. Cholesterol transport via ABC system
   H2O [cytosol] + ATP [cytosol] + Cholesterol [extracellular space] -> ADP [cytosol] + Phosphate [cytosol] + Cholesterol [cytosol]
   Genes: PF0006 and PF0005

24. Ciprofloxacin export via MOP
   Sodium [extracellular space] + Ciprofloxacin [cytosol] -> Sodium [cytosol] + Ciprofloxacin [extracellular space]
   Genes: PF0783

25. Cobalt transport via ABC system
   H2O [cytosol] + ATP [cytosol] + Cobalt ion [cytosol] -> ADP [cytosol] + Phosphate [cytosol] + Cobalt ion [extracellular space]
   Genes: PF0529 and PF0528
   Note: "Co2+ can also be Ni2+"

26. Corrinoid protein transport via ABC system
   H2O [cytosol] + ATP [cytosol] + Co(I) corrinoid protein [extracellular space] -> ADP [cytosol] + Phosphate [cytosol] + Co(I) corrinoid protein [cytosol]
   Genes: PF1774

27. Copper transport via ABC system
   H2O [cytosol] + ATP [cytosol] + Copper [extracellular space] -> ADP [cytosol] + Phosphate [cytosol] + Copper [cytosol]
   Genes: PF0279 and PF0278

28. Copper/Silver P-ATPase transport
   H2O [cytosol] + ATP [cytosol] + Copper [extracellular space] + Silver [cytosol] -> ADP [cytosol] + Phosphate [cytosol] + Copper [cytosol] + Silver [extracellular space]
   Genes: PF0740

29. Multidrug transport via ABC - cycloheximide
   H2O [cytosol] + ATP [cytosol] + Cycloheximide [extracellular space] -> ADP [cytosol] + Phosphate [cytosol] + Cycloheximide [cytosol]
   Genes: PF1012 and PF1011
   Note: "substrate can be multiple other drugs"

30. Enterochelin transport via ABC system
   H2O [cytosol] + ATP [cytosol] + Enterochelin [extracellular space] -> ADP [cytosol] + Phosphate [cytosol] + Enterochelin [cytosol]
   Genes: PF0744

31. iron (III) transport via ABC system
   H2O [cytosol] + ATP [cytosol] + Ferric ion, (Fe3+) [extracellular space] -> ADP [cytosol] + Phosphate [cytosol] + Ferric ion, (Fe3+) [cytosol]
   Genes: PF0503 and PF0502 and PF0910 and PF0909

32. iron (III) dicitrate transport via ABC system
   H2O [cytosol] + ATP [cytosol] + 2 Citrate [extracellular space] + Ferric ion, (Fe3+) [extracellular space] -> ADP [cytosol] + Phosphate [cytosol] + 2 Citrate [cytosol] + Ferric ion, (Fe3+) [cytosol]
   Genes: PF0909 and PF0910 and PF0911

33. Gentiobiose transport via ABC system (CbtABCDF)
   H2O [cytosol] + ATP [cytosol] + Gentiobiose [extracellular space] -> ADP [cytosol] + Phosphate [cytosol] + Gentiobiose [cytosol]
   Genes: PF1213 and PF1212 and PF1211 and PF1210 and PF1209
   Evidence: PMID 11489849

34. Glutathione transport via ABC system
   H2O [cytosol] + ATP [cytosol] + Glutathione [cytosol] -> ADP [cytosol] + Phosphate [cytosol] + Glutathione [extracellular space]
   Genes: PF1410 and PF1409 and PF1408

35. Na+/glutamate symport
   L-Glutamic acid (Glu-L) [extracellular space] + Sodium [extracellular space] -> L-Glutamic acid (Glu-L) [cytosol] + Sodium [cytosol]
   Genes: PF1469

36. GTP transport via ABC system
   H2O [cytosol] + GTP [extracellular space] -> Phosphate [cytosol] + GDP [cytosol]
   Genes: PF1695 and PF1698 and PF1697
   Note: "can also be ATP, 2-Deoxyguanosine, ITP, or XTP"

37. ABC-2 transporter with Hopene
   H2O [cytosol] + ATP [cytosol] + Diploptene [extracellular space] -> ADP [cytosol] + Phosphate [cytosol] + Diploptene [cytosol]
   Genes: PF0922

38. Laminaribiose transport via ABC system (CbtABCDF)
   H2O [cytosol] + ATP [cytosol] + Laminaribiose [extracellular space] -> ADP [cytosol] + Phosphate [cytosol] + Laminaribiose [cytosol]
   Genes: PF1213 and PF1212 and PF1211 and PF1210 and PF1209
   Evidence: PMID 11489849

39. MAnnose transport via ABC system
   H2O [cytosol] + ATP [cytosol] + D-Mannose [extracellular space] -> ADP [cytosol] + Phosphate [cytosol] + D-Mannose [cytosol]
   Genes: PF1001 and PF1000

40. Methylthioadenosine transport via ABC system
   H2O [cytosol] + ATP [cytosol] + 5-Methylthioadenosine [extracellular space] -> ADP [cytosol] + Phosphate [cytosol] + 5-Methylthioadenosine [cytosol]
   Genes: PF0068

41. Methionine dipeptide transport system
   H2O [cytosol] + ATP [cytosol] + methionine dipeptide [extracellular space] -> ADP [cytosol] + Phosphate [cytosol] + methionine dipeptide [cytosol]
   Genes: PF0194 and PF0193 and PF0192 and PF0191

42. Manganese transport via ABC system
   H2O [cytosol] + ATP [cytosol] + Manganese (2+) [extracellular space] -> ADP [cytosol] + Phosphate [cytosol] + Manganese (2+) [cytosol]
   Genes: PF0895 and PF0373 and PF1780 and PF1779

43. molybdate transport via ABC system
   H2O [cytosol] + ATP [cytosol] + Molybdate [extracellular space] -> ADP [cytosol] + Phosphate [cytosol] + Molybdate [cytosol]
   Genes: PF1970 and PF1933 and PF1519 and PF0116 and PF0082 and PF0081 and PF0080

44. Multidrug efflux transport with Moxifloxacin
   Sodium [cytosol] + Moxifloxacin [extracellular space] -> Sodium [extracellular space] + Moxifloxacin [cytosol]
   Genes: PF1354 and PF0782

45. Nickel uptake via ABC system
   H2O [cytosol] + ATP [cytosol] + Nickel(2+) [extracellular space] -> ADP [cytosol] + Phosphate [cytosol] + Nickel(2+) [cytosol]
   Genes: PF0531
   Note: "Ni2+ can also be Co2+"

46. Oleandomycin transport via ABC system
   H2O [cytosol] + ATP [cytosol] + Oleandomycin [extracellular space] -> ADP [cytosol] + Phosphate [cytosol] + Oleandomycin [cytosol]
   Genes: PF0036

47. Polyamine ABC transporter
   H2O [cytosol] + ATP [cytosol] + Polyamine [extracellular space] -> ADP [cytosol] + Phosphate [cytosol] + Polyamine [cytosol]
   Genes: PF0852 and PF1750 and PF1520

48. Proline dipeptide transport system
   H2O [cytosol] + ATP [cytosol] + proline dipeptide [extracellular space] -> ADP [cytosol] + Phosphate [cytosol] + proline dipeptide [cytosol]
   Genes: PF0194 and PF0193 and PF0192 and PF0191

49. Riboflavin transport
   Riboflavin [extracellular space] -> Riboflavin [cytosol]
   Genes: PF0163

50. Sulfate tranporter via ABC subsystem
   H2O [cytosol] + ATP [cytosol] + Sulfate [extracellular space] -> ADP [cytosol] + Phosphate [cytosol] + Sulfate [cytosol]
   Genes: PF0082 and PF0081 and PF0080

51. Sophorose transport via ABC system (CbtABCDF)
   H2O [cytosol] + ATP [cytosol] + Sophorose [extracellular space] -> ADP [cytosol] + Phosphate [cytosol] + Sophorose [cytosol]
   Genes: PF1213 and PF1212 and PF1211 and PF1210 and PF1209
   Evidence: PMID 11489849

52. Sulfite transport via TDT
   Sulfite [cytosol] -> Sulfite [extracellular space]
   Genes: PF2061 and PF1888 and PF1887

53. Thiamin transport via ABC system
   H2O [cytosol] + ATP [cytosol] + Thiamine [extracellular space] -> ADP [cytosol] + Phosphate [cytosol] + Thiamine [cytosol]
   Genes: PF1751 and PF1518

54. Tricarboxylate Transporter
   Pyrrolo-quinoline quinone (PQQ) [extracellular space] + Sodium [extracellular space] -> Pyrrolo-quinoline quinone (PQQ) [cytosol] + Sodium [cytosol]
   Genes: PF0106

55. Inorganic phosphate transporter
   Phosphate [extracellular space] + Proton (H+) [extracellular space] -> Phosphate [cytosol] + Proton (H+) [cytosol]
   Genes: PF1178 and PF1020

56. The K+ Transporter (Trk) Family
   Proton (H+) [extracellular space] + potassium [extracellular space] <-> Proton (H+) [cytosol] + potassium [cytosol]
   Genes: PF0175 and PF1856

57. small neutral amino acid transporter, SnatA (Alanine)
   L-Alanine (Ala-L) [cytosol] + Proton (H+) [cytosol] <-> L-Alanine (Ala-L) [extracellular space] + Proton (H+) [extracellular space]
   Genes: PF0745
   Evidence: PMID 12761179

58. Alanine symporter via AGCS
   L-Alanine (Ala-L) [extracellular space] + Sodium [extracellular space] -> L-Alanine (Ala-L) [cytosol] + Sodium [cytosol]
   Genes: PF0514
   Evidence: PMID 10926494

59. Auxin efflux carrier
   Proton (H+) [extracellular space] + Acremoauxin A [cytosol] -> Proton (H+) [cytosol] + Acremoauxin A [extracellular space]
   Genes: PF0449

60. Biotin uptake
   Proton (H+) [extracellular space] + Biotin [extracellular space] <-> Proton (H+) [cytosol] + Biotin [cytosol]
   Genes: PF1677

61. Colistin transport via MFS
   Proton (H+) [extracellular space] + Colistin sodium methanesulfonate [extracellular space] <-> Proton (H+) [cytosol] + Colistin sodium methanesulfonate [cytosol]
   Genes: PF1350 and PF0981 and PF0826 and PF0698 and PF0697 and PF0606 and PF0443
   Note: "H+ can also be Na+"

62. Fructose transport via MFS
   Proton (H+) [extracellular space] + D-Fructose [extracellular space] <-> Proton (H+) [cytosol] + D-Fructose [cytosol]
   Genes: PF1799
   Note: "H+ can also be Na+"

63. Galactose transport via DMT
   Proton (H+) [extracellular space] + D-Galactose [extracellular space] <-> Proton (H+) [cytosol] + D-Galactose [cytosol]
   Genes: PF1775
   Note: "H+ can also be Na+"

64. Small neutral amino acid transporter, SnatA (Glycine)
   L-Glycine (Gly-L) [cytosol] + Proton (H+) [cytosol] <-> L-Glycine (Gly-L) [extracellular space] + Proton (H+) [extracellular space]
   Genes: PF0745
   Evidence: PMID 12761179

65. Choline uptake transporter
   Proton (H+) [extracellular space] + Choline [extracellular space] -> Proton (H+) [cytosol] + Choline [cytosol]
   Genes: PF1144

66. Lactose transport via MFS
   Proton (H+) [extracellular space] + Lactose [extracellular space] <-> Proton (H+) [cytosol] + Lactose [cytosol]
   Genes: PF0947 and PF0945
   Note: "H+ can also be Na+; lactose can also be glucose"

67. Sodium-proton transport via CPA3
   2 Proton (H+) [cytosol] + Sodium [extracellular space] <-> 2 Proton (H+) [extracellular space] + Sodium [cytosol]
   Genes: PF2032 or (PF1153 and PF1152 and PF1151 and PF1150 and PF1149 and PF1148 and PF1147)
   Evidence: PMID 34484150
   Note: "Na+ can be K+ or Li+. Revised to used two protons based on pmid:34484150"

68. Cytosine transport via NCS1
   Proton (H+) [extracellular space] + Cytosine [extracellular space] -> Proton (H+) [cytosol] + Cytosine [cytosol]
   Genes: PF1336

69. Multidrug efflux via Major Facilitator with Quinolone
   Proton (H+) [extracellular space] + Quinolin-2-ol [extracellular space] <-> Proton (H+) [cytosol] + Quinolin-2-ol [cytosol]
   Genes: PF0143 and PF0140
   Note: "H+ can also be Na+"

70. small neutral amino acid transporter, SnatA (Alanine)
   L-Serine (Ser-L) [cytosol] + Proton (H+) [cytosol] -> L-Serine (Ser-L) [extracellular space] + Proton (H+) [extracellular space]
   Genes: PF0745
   Evidence: PMID 12761179

71. L-glutamate transport via proton symport
   L-Glutamic acid (Glu-L) [extracellular space] + Proton (H+) [extracellular space] -> L-Glutamic acid (Glu-L) [cytosol] + Proton (H+) [cytosol]
   Genes: PF0520 or PF1469

72. small neutral amino acid transporter, SnatA (Alanine)
   Proton (H+) [cytosol] + L-Threonine (Thr-L) [cytosol] <-> Proton (H+) [extracellular space] + L-Threonine (Thr-L) [extracellular space]
   Genes: PF0745
   Evidence: PMID 12761179

73. Methylamine transport via DMT
   Proton (H+) [extracellular space] + Methylamine [extracellular space] -> Proton (H+) [cytosol] + Methylamine [cytosol]
   Genes: PF2043 and PF1671 and PF1371 and PF0486 and PF0371

74. Sucrose transport via MFS
   Proton (H+) [extracellular space] + Sucrose [extracellular space] -> Proton (H+) [cytosol] + Sucrose [cytosol]
   Genes: PF2002
   Note: "H+ can also be Na+"

75. Tetracycline transport via RND
   Proton (H+) [extracellular space] + Tetracycline [cytosol] -> Proton (H+) [cytosol] + Tetracycline [extracellular space]
   Genes: PF0262

76. Uric acid transport via ABC system
   Proton (H+) [extracellular space] + Urate [extracellular space] -> Proton (H+) [cytosol] + Urate [cytosol]
   Genes: PF1240

77. zinc transport out via antiport
   Zinc [cytosol] + Proton (H+) [extracellular space] + potassium [extracellular space] -> Zinc [extracellular space] + Proton (H+) [cytosol] + potassium [cytosol]
   Genes: PF0558